Purine catabolism in Escherichia coli 1357
Subsystem of AGORA2 Escherichia coli 1357, a genome-scale metabolic model of Escherichia coli 1357, version 2.01. It holds 15 reactions and 17 genes.

1. 5aizc decarboxylase, EC 4.1.1.21
   5-amino-1-(5-phospho-D-ribosyl)imidazole-4-carboxylate + H+ -> 5-amino-1-(5-phospho-D-ribosyl)imidazole + CO2  (cytosol)
   Genes: (ECOK1357_RS15800 and ECOK1357_RS15795) or ECOK1357_RS15795 or ECOK1357_RS15800
   MetaNetX MNXR81638

2. Adenosine Deaminase, EC 3.5.4.4
   Adenosine + H2O + H+ -> Inosine + Ammonium  (cytosol)
   Genes: ECOK1357_RS21260
   Rhea 24411; KEGG R01560; MetaNetX MNXR95432

3. Purine-Nucleoside Phosphorylase (Inosine), EC 2.4.2.1, 2.4.2.15
   Inosine + phosphate <-> Hypoxanthine + alpha-D-Ribose 1-phosphate  (cytosol)
   Genes: ECOK1357_RS02245 or ECOK1357_RS13640
   Rhea 27649; KEGG R01863; MetaNetX MNXR103347

4. Purine-Nucleoside Phosphorylase (Deoxyinosine), EC 2.4.2.1, 2.4.2.4
   Deoxyinosine + phosphate <-> 2-Deoxy-D-ribose 1-phosphate + Hypoxanthine  (cytosol)
   Genes: ECOK1357_RS02245 or ECOK1357_RS13640
   Rhea 27753; KEGG R02748; MetaNetX MNXR103348

5. Purine-Nucleoside Phosphorylase (Deoxyadenosine), EC 2.4.2.1
   2-deoxyadenosine + phosphate <-> 2-Deoxy-D-ribose 1-phosphate + Adenine  (cytosol)
   Genes: ECOK1357_RS02245 or ECOK1357_RS13640
   Rhea 27745; KEGG R02557; MetaNetX MNXR103344

6. Purine-Nucleoside Phosphorylase (Deoxyguanosine), EC 2.4.2.1, 2.4.2.4
   Deoxyguanosine + phosphate <-> 2-Deoxy-D-ribose 1-phosphate + Guanine  (cytosol)
   Genes: ECOK1357_RS02245 or ECOK1357_RS13640
   Rhea 27741; KEGG R01969; MetaNetX MNXR103346

7. Guanine Deaminase, EC 3.5.4.3
   Guanine + H2O + H+ -> Ammonium + Xanthine  (cytosol)
   Genes: ECOK1357_RS09465
   Rhea 14668; KEGG R01676; MetaNetX MNXR100464

8. Xanthine phosphoribosyltransferase, reversible, EC 2.4.2.22, 2.4.2.8
   Diphosphate + Xanthosine 5-phosphate <-> 5-Phospho-alpha-D-ribose 1-diphosphate + Xanthine  (cytosol)
   Genes: ECOK1357_RS01580 or ECOK1357_RS00695
   MetaNetX MNXR70076

9. Xanthine:NAD+ Oxidoreductase, EC 1.17.1.4
   H2O + NAD+ + Xanthine -> H+ + NADH + Urate  (cytosol)
   Genes: ECOK1357_RS14660 or (ECOK1357_RS09540 and ECOK1357_RS09545 and ECOK1357_RS09550)
   MetaNetX MNXR5348

10. Purine-Nucleoside Phosphorylase (Guanosine), EC 2.4.2.1, 2.4.2.15
   Guanosine + phosphate <-> Guanine + alpha-D-Ribose 1-phosphate  (cytosol)
   Genes: ECOK1357_RS02245 or ECOK1357_RS13640
   Rhea 13236; KEGG R02147; MetaNetX MNXR103345

11. adenosine hydrolase, EC 3.2.2.8
   Adenosine + H2O -> Adenine + D-ribose  (cytosol)
   Genes: ECOK1357_RS02040 or ECOK1357_RS12590
   MetaNetX MNXR68287

12. allantoinase, EC 3.5.2.5
   Allantoin + H2O -> allantoate + H+  (cytosol)
   Genes: ECOK1357_RS15745
   MetaNetX MNXR81659

13. 5-Nucleotidase (IMP), EC 3.1.3.5, 3.1.3.99
   H2O + IMP -> Inosine + phosphate  (cytosol)
   Genes: ECOK1357_RS00200
   Rhea 27721; KEGG R01126; MetaNetX MNXR102030

14. ureidoglycolate dehydrogenase, EC 1.1.1.154
   NAD+ + (-)-Ureidoglycolate -> H+ + NADH + Oxalureate  (cytosol)
   Genes: ECOK1357_RS15770
   MetaNetX MNXR5296

15. (S)-urdglyc[c]:nad[c]P+ oxidoreductase, EC 1.1.1.154
   NADP+ + (-)-Ureidoglycolate <-> H+ + NADPH + Oxalureate  (cytosol)
   Genes: ECOK1357_RS15770
   MetaNetX MNXR6856

Genes: ECOK1357_RS15800, ECOK1357_RS15795, ECOK1357_RS21260, ECOK1357_RS02040, ECOK1357_RS12590, ECOK1357_RS15745, ECOK1357_RS09465, ECOK1357_RS00200, ECOK1357_RS02245, ECOK1357_RS13640, ECOK1357_RS15770, ECOK1357_RS01580, ECOK1357_RS00695, ECOK1357_RS14660, ECOK1357_RS09540, ECOK1357_RS09545, ECOK1357_RS09550